Gut microbiome atlas model msp_0110: Exchange and demand reactions
Organism: Bilophila wadsworthia (metagenomic species pangenome msp_0110)
149 reactions.

Boundary reactions, boundary, both ways: Cl-; Cu2+; Mg; Ca2+; H2O; H2; Fe2+; fe3; L-Alanine; L-Arginine; L-Asparagine; L-Aspartate; L-Cysteine; L-Glutamate; L-Glutamine; L-Histidine; L-Isoleucine; L-Leucine; L-Lysine; L-Methionine; L-Phenylalanine; L-Threonine; L-Tryptophan; L-Tyrosine; L-Valine; Glycine; L-Proline; Mn2+; Co2+; Folate; H+; Zn2+; L-Serine.
Boundary reactions, boundary, enters the system: Sulfate; Phosphate; D-Glucose; Adenosine; AMP; Deoxyadenosine; D-Ribose; Heme; HYXN; Inosine; LACT; L-Arabinose; Maltose; Niacin; Pyridoxal; Riboflavin; Sucrose; Uracil; Uridine; Nitrate; PAN; D-Fructose; D-Mannose; beta D-Galactose; Starch; Melibiose.
Boundary reactions, boundary, leaves the system: NH3; Biomass; Butyrate; D-Lactate; Ethanol; Formate; L-Lactate; Propionate; CO2; Acetate; Succinate; (S,S)-2,3-Butanediol; BDOH; H2S; Acetaldehyde; Choline; Acetoacetate; Formaldehyde; Fumarate; indol; Isovaleric acid.
Boundary reactions, boundary, closed by default: Nitrite; O2; Allantoin; Amylotriose; BIOT; Cytidine; Cytosine; D-Alanine; Deoxyguanosine; Deoxyinosine; Deoxyuridine; D-Serine; GLUM; Glycerol; GSH; Guanine; Homocysteine; L-Inositol; Ornithine; PPi; XAN; (R)-3-Hydroxybutanoate; 5'-Deoxyadenosine; BET; Calomide; Cbl; Citrate; Cys-Gly; Dulcose; Glycolaldehyde; Maltohexaose; Methanol; N-Acetyl-D-glucosamine; PM; Putrescine; Salicin; Sorbitol; Spermidine; Taurine; Thiamin; TRHL; Tryptamine; Tyramine; Ursin; Oxidized glutathione; Adenine; Nicotinamide; 4-Hydroxybenzoate; D-Glutamate; N-Acetyl-D-mannosamine; Siroheme; Selenate; Menaquinone 7; 2-Demethylmenaquinone 8; Menaquinone 8; Ubiquinone-8; ABEE; Neu5Ac; Nicotinamide ribonucleotide; 1,2-Diacyl-sn-glycerol dioctadecanoyl; Cholesterol; Oxalate; L-Fucose; Arabinan; Amylose; Melitose; H2O2; NO; Sulfite.